SRR9205625.asm1 (Gibbons-Lab/2021_microbiome_course_data): Valine, leucine, and isoleucine metabolism
Organism: an organism or community that the file does not name
20 reactions and 15 genes.
The model file names no subsystems; reactions are grouped by the subsystem or pathway that their identifiers have in BiGG, VMH, KEGG or MetaCyc, so a group may be only a fragment of its pathway.

1. Dihydroxy-acid dehydratase (2,3-dihydroxy-3-methylbutanoate), EC 4.2.1.9
   (R)-2,3-Dihydroxy-3-methylbutanoate → 3-Methyl-2-oxobutanoate + H2O  (cytosol)
   Genes: k141_39_32

2. 2-isopropylmalate synthase, EC 2.3.3.13
   3-Methyl-2-oxobutanoate + Acetyl-CoA + H2O → 3-Carboxy-3-hydroxy-4-methylpentanoate + CoA + H+  (cytosol)
   Genes: k141_39_25 or k141_39_28

3. 2-isopropylmalate hydratase, EC 4.2.1.33
   2-Isopropylmaleate + H2O ⇌ 3-Carboxy-3-hydroxy-4-methylpentanoate  (cytosol)
   Genes: k141_39_26 or k141_39_27 or (k141_39_26 and k141_39_27)

4. Valine transaminase, EC 2.6.1.42, 2.6.1.6
   2-Oxoglutarate + L-Valine ⇌ 3-Methyl-2-oxobutanoate + L-Glutamate  (cytosol)
   Genes: k141_34_86 or k141_42_102

5. Valine-pyruvate aminotransferase, EC 2.6.1.66
   3-Methyl-2-oxobutanoate + L-Alanine ⇌ Pyruvate + L-Valine  (cytosol)
   Genes: k141_63_124

6. 2-aceto-2-hydroxybutanoate synthase, EC 2.2.1.6
   2-Oxobutanoate + H+ + Pyruvate → (S)-2-Aceto-2-hydroxybutanoate + CO2  (cytosol)
   Genes: k141_39_33

7. Ketol-acid reductoisomerase (2-Acetolactate), EC 1.1.1.86
   (S)-2-Aceto-2-hydroxybutanoate + H+ + NADPH ⇌ (R)-2,3-Dihydroxy-3-methylpentanoate + NADP+  (cytosol)
   Genes: k141_39_35

8. Dihydroxy-acid dehydratase (2,3-dihydroxy-3-methylpentanoate), EC 4.2.1.9
   (R)-2,3-Dihydroxy-3-methylpentanoate → (S)-3-Methyl-2-oxopentanoate + H2O  (cytosol)
   Genes: k141_39_32

9. Isoleucine transaminase, EC 2.6.1.42
   2-Oxoglutarate + L-Isoleucine ⇌ (S)-3-Methyl-2-oxopentanoate + L-Glutamate  (cytosol)
   Genes: k141_34_86

10. Leucine transaminase, EC 2.6.1.42, 2.6.1.6, 2.6.1.67
   2-Oxoglutarate + L-Leucine ⇌ 4-Methyl-2-oxopentanoate + L-Glutamate  (cytosol)
   Genes: k141_34_86

11. Acetolactate synthase, EC 2.2.1.6
   H+ + 2 Pyruvate → (S)-2-Acetolactate + CO2  (cytosol)
   Genes: k141_39_33

12. Ketol-acid reductoisomerase (2,3-dihydroxy-3-methylbutanoate), EC 1.1.1.383, 1.1.1.86
   (R)-2,3-Dihydroxy-3-methylbutanoate + NADP+ ⇌ (S)-2-Acetolactate + H+ + NADPH  (cytosol)
   Genes: k141_39_35

13. IBHH
   2 methylbutyraldehyde + NADH ⇌ H+ + Isobutanol + NAD+  (cytosol)
   Genes: k141_48_27 or k141_63_54

14. 3-isopropylmalate dehydrogenase, EC 1.1.1.85
   3-Carboxy-2-hydroxy-4-methylpentanoate + NAD+ → 3-Carboxy-4-methyl-2-oxopentanoate + H+ + NADH  (cytosol)
   Genes: k141_39_29

15. 2-Oxo-4-methyl-3-carboxypentanoate decarboxylation, EC 1.1.1.85
   3-Carboxy-4-methyl-2-oxopentanoate + H+ → 4-Methyl-2-oxopentanoate + CO2  (cytosol)
   Genes: k141_34_86 or k141_39_29 (can also be spontaneous)

16. 3-isopropylmalate dehydratase, EC 4.2.1.33
   3-Carboxy-2-hydroxy-4-methylpentanoate ⇌ 2-Isopropylmaleate + H2O  (cytosol)
   Genes: k141_39_26 or k141_39_27 or (k141_39_26 and k141_39_27)

17. MB2CFO
   FAD + 2-methylbutanoyl-CoA → Trans-2-Methylbut-2-enoyl-CoA + FADH2 + 4 H+  (cytosol)
   Genes: k141_42_154

18. Methylmalonate semialdehyde dehydrogenase, EC 1.2.1.27
   2-Methyl-3-oxopropanoate + CoA + NAD+ → CO2 + NADH + Propanoyl-CoA  (cytosol)

19. L-threonine deaminase, EC 4.3.1.19
   L-Threonine → 2-Oxobutanoate + Ammonium  (cytosol)
   Genes: k141_39_33 or k141_63_126

20. Isoleucine biosynthesi step i
   2-Oxobutanoate + Hydroxy ethyl Thiamin diphosphate → (S)-2-Aceto-2-hydroxybutanoate + Thiamine diphosphate  (cytosol)
   Genes: k141_39_33

Genes: k141_39_33, k141_39_32, k141_48_27, k141_63_54, k141_34_86, k141_39_29, k141_39_26, k141_39_27, k141_39_25, k141_39_28, k141_39_35, k141_42_154, k141_63_126, k141_42_102, k141_63_124